Clostridium difficile 630 (csbl/Jenior_CdifficileGENRE_2021): Amino sugar and nucleotide sugar metabolism
Organism: Clostridioides difficile 630
7 reactions and 6 genes.
The model file names no subsystems; reactions are grouped by the subsystem or pathway that their identifiers have in BiGG, VMH, KEGG or MetaCyc, so a group may be only a fragment of its pathway.

- Neu5Ac ⇌ Pyruvate + N-Acetyl-D-mannosamine in the cytosol. N-Acetylneuraminate pyruvate-lyase (N-acetyl-D-mannosamine-forming) (EC 2.7.1.59, 4.1.3.3, 4.2.1.66), encoded by 272563.8.peg.2355 or 272563.8.peg.2355.
- UDP + N-Acetyl-D-mannosamine → H2O + UDP-N-acetylglucosamine in the cytosol. UDP-N-acetyl-D-glucosamine 2-epimerase (EC 3.2.1.183, 5.1.3.14), encoded by 272563.8.peg.1085.
- UDP-N-acetylglucosamine ⇌ UDP-N-acetyl-D-mannosamine in the cytosol. UDP-N-acetyl-D-glucosamine 2-epimerase (EC 5.1.3.14), encoded by 272563.8.peg.1085.
- UDP-N-acetylglucosamine + Phosphoenolpyruvate ⇌ Phosphate + UDP-N-acetylglucosamine enolpyruvate in the cytosol. Phosphoenolpyruvate:UDP-N-acetyl-D-glucosamine 1-carboxyvinyl-transferase (EC 2.5.1.7), encoded by 272563.8.peg.139.
- NADP + UDP-MurNAc ⇌ NADPH + H+ + UDP-N-acetylglucosamine enolpyruvate in the cytosol. UDP-N-acetylmuramate:NADP+ oxidoreductase (EC 1.1.1.158, 1.3.1.98), encoded by 272563.8.peg.3565.
- N-Acetyl-D-glucosamine 6-phosphate ⇌ N-Acetyl-D-glucosamine1-phosphate in the cytosol. N-Acetyl-D-glucosamine 1-phosphate 1,6-phosphomutase (EC 5.4.2.3), encoded by 272563.8.peg.1282.
- H2O + N-Acetyl-D-glucosamine 6-phosphate ⇌ Acetate + D-Glucosamine phosphate in the cytosol. N-Acetyl-D-glucosamine-6-phosphate amidohydrolase (EC 3.5.1.25), encoded by 272563.8.peg.1061.